One subsystem of nies144 (asaldivar93/haematococcus_lacustris), a genome-scale metabolic model of an organism or community that the file does not name: 25 reactions and 6 genes.

1. alpha-Aminobutyryl histidine hydrolase, EC 3.4.13.18, 3.4.13.20, 3.4.13.3
   4-Aminobutanoate + L-Histidine => H2O + Homocarnosine  (cytoplasm)

2. arginine deiminase, EC 3.5.3.6
   L-Arginine + H+ + H2O => L-Citrulline + Ammonium  (cytoplasm)

3. arginine---tRNA ligase
   L-Arginine + ATP + tRNA(Arg) => AMP + L-Arginyl-tRNA(Arg) + Diphosphate  (cytoplasm)

4. glutamate-5-semialdehyde dehydrogenase, EC 1.2.1.41
   L-Glutamate 5-phosphate + H+ + NADPH => L-Glutamate 5-semialdehyde + NADP+ + Phosphate  (cytoplasm)
   Genes: GFH07866.1

5. Glutamate semialdehyde conversion
   L-Glutamate 5-semialdehyde <=> 1-Pyrroline-5-carboxylate + H+ + H2O  (cytoplasm)

6. pyrroline-5-carboxylate reductase, EC 1.5.1.2
   1-Pyrroline-5-carboxylate + 2 H+ + NADPH => NADP+ + L-Proline  (cytoplasm)
   Genes: GFH29596.1

7. glutamate-5-semialdehyde dehydrogenase, mitochondria, EC 1.2.1.41
   L-Glutamate 5-phosphate + H+ + NADPH => L-Glutamate 5-semialdehyde + NADP+ + Phosphate  (mitochondrion)
   Genes: GFH07866.1

8. L-Ornithine:2-oxo-acid aminotransferase, EC 2.6.1.13
   2-Oxoglutarate + L-Ornithine <=> L-Glutamate 5-semialdehyde + L-Glutamate  (mitochondrion)
   Genes: GFH15472.1

9. acetylornithine transaminase, mitochondria
   N-Acetyl-L-glutamate 5-semialdehyde + L-Glutamate <=> N2-Acetyl-L-ornithine + 2-Oxoglutarate  (mitochondrion)
   Genes: GFH15472.1

10. glutamate-5-semialdehyde dehydrogenase, glyoxysome, EC 1.2.1.41
   L-Glutamate 5-phosphate + H+ + NADPH => L-Glutamate 5-semialdehyde + NADP+ + Phosphate  (glyoxysome)
   Genes: GFH07866.1

11. pyrroline-5-carboxylate reductase, mitochondria, EC 1.5.1.2
   1-Pyrroline-5-carboxylate + 2 H+ + NADPH => NADP+ + L-Proline  (mitochondrion)
   Genes: GFH29596.1

12. L-Arginine amidinohydrolase
   L-Arginine + H+ + H2O => L-Ornithine + Urea  (cytoplasm)

13. Urea amidohydrolase
   H+ + H2O + Urea => CO2 + 2 Ammonium  (cytoplasm)

14. L-Phenylalanine:oxygen oxidoreductase (deaminating)
   H2O + O2 + L-Phenylalanine => Hydrogen peroxide + Ammonium + Phenylpyruvate  (chloroplast)

15. trans-4-Hydroxy-L-proline:NADP+ 5-oxidoreductase
   trans-4-Hydroxy-L-proline (protein-linked) + NADP+ => 2 H+ + NADPH + 1-pyrroline-5-carboxylate  (cytoplasm)
   Genes: GFH29596.1

16. L 1 Pyrroline 3 hydroxy 5 carboxylate spontaneous conversion to L 4 Hydroxyglutamate semialdehyde
   H+ + H2O + 1-pyrroline-5-carboxylate => L-4-Hydroxyglutamate semialdehyde  (cytoplasm)

17. L 4 hydroxyglutamate semialdehyde dehydrogenase
   H2O + NAD+ + L-4-Hydroxyglutamate semialdehyde => 2 H+ + NADH + L-erythro-4-Hydroxyglutamate  (cytoplasm)

18. L erythro 4 Hydroxyglutamate2 oxoglutarate aminotransferase, EC 2.6.1.23
   2-Oxoglutarate + L-erythro-4-Hydroxyglutamate => L-Glutamate + (4R)-4-Hydroxy-2-oxoglutarate  (cytoplasm)

19. 4-hydroxy-2-oxoglutarate glyoxylate-lyase (pyruvate-forming)
   (4R)-4-Hydroxy-2-oxoglutarate <=> Glyoxylate + Pyruvate  (cytoplasm)

20. acetylornithine transaminase, EC 2.6.1.11
   N-Acetyl-L-glutamate 5-semialdehyde + L-Glutamate <=> N2-Acetyl-L-ornithine + 2-Oxoglutarate  (cytoplasm)
   Genes: GFH15472.1

21. acetylornithine deacetylase aminoacylase
   N2-Acetyl-L-ornithine + H2O => Acetate + L-Ornithine  (cytoplasm)
   Genes: GFH05615.1

22. glutamate N-acetyltransferase
   N2-Acetyl-L-ornithine + L-Glutamate => N-Acetyl-L-glutamate + L-Ornithine  (cytoplasm)
   Genes: GFH08027.1

23. carbamoyl-phosphate:N2-acetyl-L-ornithine carbamoyltransferase
   N2-Acetyl-L-ornithine + Carbamoyl phosphate <=> H+ + Phosphate + accitl  (cytoplasm)
   Genes: GFH21311.1

24. N-acetyl-L-citrulline amidohydrolase
   H+ + H2O + accitl => Acetate + L-Citrulline  (cytoplasm)
   Genes: GFH05615.1

25. trans-4-Hydroxy-L-proline:NADP+ 5-oxidoreductase
   trans-4-Hydroxy-L-proline (protein-linked) + NAD+ => 2 H+ + NADH + 1-pyrroline-5-carboxylate  (cytoplasm)
   Genes: GFH29596.1

Subsystem: G_Arginine and proline metabolism